Biosynthesis of unsaturated fatty acids - Acetobacter pasteurianus IFO 3283-22
KEGG pathway apq01040
Organism: Acetobacter pasteurianus IFO 3283-22 (Prokaryotes > Bacteria > Alphaproteobacteria > Acetobacter)
Genes are placed on KEGG's reference pathway by orthology. The organism may not use every step.
Class: Metabolism > Lipid metabolism

[Reactions]
  Palmitoyl-CoA => Hexadecanoic acid. Palmitoyl-CoA + H2O <=> CoA + Hexadecanoic acid (R01274, EC 3.1.2.2, 3.1.2.-). Catalysed by acyl-CoA thioesterase I: APA22_24870; acyl-CoA thioesterase: APA22_05590.
